Psychrobacter_cryohalolentis_S24_bc20__testmultiplegenomes.RAST.fbamodel (TheMEMOLab/SalmonMicrobialGenomeAtlas_SMGA): Terpenoid backbone biosynthesis
Organism: Psychrobacter cryohalolentis
10 reactions and 6 genes.
The model file names no subsystems; reactions are grouped by the subsystem or pathway that their identifiers have in BiGG, VMH, KEGG or MetaCyc, so a group may be only a fragment of its pathway.

reaction | equation | compartment | EC | gene rule | PMID
1-Deoxy-D-xylulose-5-phosphate isomeroreductase | NADP + 2-C-methyl-D-erythritol4-phosphate <=> NADPH + H+ + 1-deoxy-D-xylulose5-phosphate | cytosol_0 | 1.1.1.267 | Psychrobacter_cryohalolentis_S24_bc20__testmultiplegenomes.RAST.CDS.1853 | -
1-hydroxy-2-methyl-2-(E)-butenyl 4-diphosphate reductase (dmpp) | NADH + H+ + 1-Hydroxy-2-methyl-2-butenyl 4-diphosphate => H2O + NAD + DMAPP | cytosol_0 | 1.17.1.2 | Psychrobacter_cryohalolentis_S24_bc20__testmultiplegenomes.RAST.CDS.2174 | -
Dimethylallyl-diphosphate:isopentenyl-diphosphate | DMAPP + Isopentenyldiphosphate => H+ + Geranyldiphosphate + PPi | cytosol_0 | 2.5.1.1 | unknown gene | -
Geranyl-diphosphate:isopentenyl-diphosphate geranyltrans-transferase | Isopentenyldiphosphate + Geranyldiphosphate => PPi + H+ + Farnesyldiphosphate | cytosol_0 | 2.5.1.10 | Psychrobacter_cryohalolentis_S24_bc20__testmultiplegenomes.RAST.CDS.2413 | -
(2E,6E)-farnesyl-diphosphate:isopentenyl-diphosphate farnesyltranstransferase (adding 4 isopentenyl units) | 4 Isopentenyldiphosphate + Farnesyldiphosphate => 4 PPi + 4 H+ + all-trans-Heptaprenyl diphosphate | cytosol_0 | 2.5.1.30 | unknown gene | -
CTP: 2-C-Methyl-D-erythritol 4-phosphate cytidylyltransferase | CTP + 2-C-methyl-D-erythritol4-phosphate => PPi + 4--cytidine5-diphospho-2-C-methyl-D-erythritol | cytosol_0 | 2.7.7.60 | Psychrobacter_cryohalolentis_S24_bc20__testmultiplegenomes.RAST.CDS.2026 | -
ATP 4 Cytidine 5 diphospho 2 C methyl D erythritol 2 phosphotransferase | ATP + 4--cytidine5-diphospho-2-C-methyl-D-erythritol => ADP + H+ + 2-phospho-4--cytidine5-diphospho-2-C-methyl-D-erythritol | cytosol_0 | 2.7.1.148 | Psychrobacter_cryohalolentis_S24_bc20__testmultiplegenomes.RAST.CDS.195 | -
2 Phospho 4 cytidine 5 diphospho 2 C methyl D erythritol CMP lyase cyclizing | 2-phospho-4--cytidine5-diphospho-2-C-methyl-D-erythritol <=> CMP + 2-C-methyl-D-erythritol2-4-cyclodiphosphate | cytosol_0 | 4.6.1.12 | Psychrobacter_cryohalolentis_S24_bc20__testmultiplegenomes.RAST.CDS.1275 | -
isopentenyl-diphosphate:NAD(P)+ oxidoreductase | NADPH + H+ + 1-Hydroxy-2-methyl-2-butenyl 4-diphosphate => H2O + NADP + Isopentenyldiphosphate | cytosol_0 | 1.17.1.2 | Psychrobacter_cryohalolentis_S24_bc20__testmultiplegenomes.RAST.CDS.2174 | -
2E 6E farnesyl diphosphate isopentenyl diphosphate cistransferase adding 8 isopentenyl units | trans,trans,cis-Geranylgeranyl diphosphate + 7 Isopentenyldiphosphate => 7 H+ + Bactoprenyl diphosphate + 7 PPi | cytosol_0 | 2.5.1.31 | unknown gene | -